One subsystem of Path2Models BMID000000140569, a genome-scale metabolic model of Synechococcus sp. (strain CC9605): 4 reactions and 7 genes.
The model assigns no subsystems; reactions are grouped by the KEGG pathway of their KEGG reaction, so a group may be only a fragment of its pathway. Arrows are two-way because the pipeline did not curate directions.

1. Urea amidohydrolase, EC 3.5.1.5
   2 H(+) + urea + H2O ⇌ CO(2) + 2 NH4(+)  (intracellular)
   Genes: Syncc9605_2625 or Syncc9605_2626 or Syncc9605_2627 or MetaCyc_GJ7R_2686_MONOMER or MetaCyc_GJ7R_2687_MONOMER or MetaCyc_GJ7R_2688_MONOMER
   KEGG R00131

2. R06970, EC 3.5.4.-
   H(+) + H2O + Cyromazine ⇌ NH4(+) + N-cyclopropylammeline  (intracellular)
   Genes: Syncc9605_1208
   KEGG R06970

3. R06971, EC 3.5.4.-
   H(+) + H2O + N-cyclopropylammeline ⇌ NH4(+) + N-cyclopropylammelide  (intracellular)
   Genes: Syncc9605_1208
   KEGG R06971

4. R06972, EC 3.5.4.-
   H(+) + H2O + N-cyclopropylammelide ⇌ cyanuric acid + cyclopropylamine  (intracellular)
   Genes: Syncc9605_1208
   KEGG R06972

Subsystem: Atrazine degradation